1314884.3 (emmamglass/ProbioticsAndWomensHealth): Phenylalanine metabolism
Organism: Lactobacillus acidophilus La-14
16 reactions and 11 genes.
The model file names no subsystems; reactions are grouped by the subsystem or pathway that their identifiers have in BiGG, VMH, KEGG or MetaCyc, so a group may be only a fragment of its pathway.
The model names genes by KEGG entries, such as lai:LAC30SC_04355. These are probably homologs, not this organism's own genes.

1. Phenylethylalcohol:NAD+ oxidoreductase, EC 1.1.1.1, 1.1.1.90
   alpha-Tolualdehyde + NADH + H+ <=> 2-phenylethanol + NAD  (cytosol)
   Genes: lai:LAC30SC_04355

2. 3-phenylpropanoate,NADH:oxygen oxidoreductase (2,3-hydroxylating), EC 1.14.12.19
   Phenylpropanoate + NADH + O2 + H+ => cis-3-(3-carboxyethyl)-3,5-cyclohexadiene-1,2-diol + NAD  (cytosol)
   Genes: sphx:E5675_06150

3. Acetaldehyde Dehydrogenase (Acetylating), EC 1.2.1.10
   NAD + CoA + Acetaldehyde <=> NADH + Acetyl-CoA + H+  (cytosol)
   Genes: lac:LBA0461

4. 2,3-Dehydroadipyl-Coa Hydratase, EC 4.2.1.17
   (3S)-3-Hydroxyadipyl-CoA <=> 5-Carboxy-2-pentenoyl-CoA + H2O  (cytosol)
   Genes: dex:HWD60_13890

5. Phenylalanine Transaminase, EC 2.6.1.1, 2.6.1.5, 2.6.1.57
   L-Glutamate + Phenylpyruvate <=> 2-Oxoglutarate + L-Phenylalanine  (cytosol)
   Genes: mdv:C5Q96_00430

6. L-Phenylalanine Ammonia-Lyase (Trans-Cinnamate-Forming), EC 4.3.1.24, 4.3.1.25, 4.3.1.5
   L-Phenylalanine => (E)-Cinnamate + NH3  (cytosol)

7. trans-Cinnamate,NADH:oxygen oxidoreductase (2,3-hydroxylating), EC 1.14.12.19
   (E)-Cinnamate + NADH + O2 + H+ => cis-3-(3-Carboxyethenyl)-3,5-cyclohexadiene-1,2-diol + NAD  (cytosol)
   Genes: sphx:E5675_06150

8. (2E)-3-(Cis-5,6-Dihydroxycyclohexa-1,3-Dien-1-Yl)Prop-2-Enoate:Nad+ Oxidoreductase, EC 1.3.1.87
   NAD + cis-3-(3-Carboxyethenyl)-3,5-cyclohexadiene-1,2-diol => 2,3-dihydroxicinnamic acid + NADH + H+  (cytosol)

9. 2,3-dihydroxycinnamate 1,2-dioxygenase, EC 1.13.11.16
   2,3-dihydroxicinnamic acid + O2 => 2-Hydroxy-6-ketononatrienedioate + H+  (cytosol)

10. 2-hydroxy-6-ketononotrienedioate hydrolase, EC 3.7.1.-, 3.7.1.14
   2-Hydroxy-6-ketononatrienedioate + H2O => H+ + Fumarate + Oxopent-4-enoate  (cytosol)
   Genes: marf:CJ739_739

11. 2-oxopent-4-enoate hydratase, EC 4.2.1.80
   Oxopent-4-enoate + H2O <=> 4-Hydroxy-2-oxovalerate  (cytosol)
   Genes: ebw:BWG_0239

12. 4-Hydroxy-2-Oxopentanoate Pyruvate-Lyase (Acetaldehyde-Forming), EC 4.1.3.39
   Pyruvate + Acetaldehyde <=> 4-Hydroxy-2-oxovalerate  (cytosol)

13. 2-Hydroxy-6-Oxonona-2,4-Diene-1,9-Dioate Succinylhydrolase, EC 3.7.1.-, 3.7.1.14
   2-Hydroxy-6-oxonona-2,4-diene-1,9-dioate + H2O => Succinate + H+ + Oxopent-4-enoate  (cytosol)
   Genes: marf:CJ739_739

14. 2-phenylacetamide amidohydrolase, EC 3.5.1.4
   2-Phenylacetamide + H2O + H+ <=> NH3 + PACT  (cytosol)
   Genes: lagg:B0E33_10030

15. Phenylacetate-Coa Ligase, EC 6.2.1.30
   PACT + ATP + CoA => PPi + AMP + 2 H+ + Phenylacetyl-CoA  (cytosol)
   Genes: dwd:DSCW_47150 or dalk:DSCA_28400

16. Phenylacetyl-Coa:Oxygen Oxidoreductase (1,2-Epoxidizing), EC 1.14.13.149
   Phenylacetyl-CoA + NADPH + O2 + H+ => 2-(1,2-Epoxy-1,2-dihydrophenyl)acetyl-CoA + H2O + NADP  (cytosol)
   Genes: nmk:CHR53_20320

Genes: ebw:BWG_0239, nmk:CHR53_20320, lai:LAC30SC_04355, sphx:E5675_06150, dwd:DSCW_47150, dalk:DSCA_28400, lac:LBA0461, dex:HWD60_13890, mdv:C5Q96_00430, marf:CJ739_739, lagg:B0E33_10030